A KEGG organism pathway
Organism: Salmonella bongori N268-08 (Prokaryotes > Bacteria > Enterobacteria > Salmonella)
Projected from a reference pathway through KEGG orthologs, so not all of it need apply to this organism.

Reactions:
L-Aspartate => 4-Phospho-L-aspartate. ATP + L-Aspartate <=> ADP + 4-Phospho-L-aspartate (R00480, EC 2.7.2.4). Catalysed by aspartate kinase: A464_4207; bifunctional aspartokinase / homoserine dehydrogenase 1: A464_2; bifunctional aspartokinase / homoserine dehydrogenase 2: A464_4131.
Sulfate => Adenylyl sulfate. ATP + Sulfate <=> Diphosphate + Adenylyl sulfate (R00529, EC 2.7.7.4). Catalysed by sulfate adenylyltransferase subunit 1: A464_2953; sulfate adenylyltransferase subunit 2: A464_2954.
Pyruvate + L-Aspartate 4-semialdehyde => (2S,4S)-4-Hydroxy-2,3,4,5-tetrahydrodipicolinate. L-Aspartate 4-semialdehyde + Pyruvate <=> (2S,4S)-4-Hydroxy-2,3,4,5-tetrahydrodipicolinate + H2O (R10147, EC 4.3.3.7). Catalysed by 4-hydroxy-tetrahydrodipicolinate synthase: A464_2602.
(2S,4S)-4-Hydroxy-2,3,4,5-tetrahydrodipicolinate => 2,3,4,5-Tetrahydrodipicolinate. 2,3,4,5-Tetrahydrodipicolinate + NAD+ + H2O <=> (2S,4S)-4-Hydroxy-2,3,4,5-tetrahydrodipicolinate + NADH + H+ (R04198, EC 1.17.1.8). Catalysed by 4-hydroxy-tetrahydrodipicolinate reductase: A464_50.
(2S,4S)-4-Hydroxy-2,3,4,5-tetrahydrodipicolinate => 2,3,4,5-Tetrahydrodipicolinate. 2,3,4,5-Tetrahydrodipicolinate + NADP+ + H2O <=> (2S,4S)-4-Hydroxy-2,3,4,5-tetrahydrodipicolinate + NADPH + H+ (R04199, EC 1.17.1.8). Catalysed by 4-hydroxy-tetrahydrodipicolinate reductase: A464_50.

Other genes on the map:
A464_3607: Aspartate-semialdehyde dehydrogenase [K00133; EC 1.2.1.11]

This pathway is Monobactam biosynthesis - Salmonella bongori N268-08.
KEGG pathway sbz00261
Class: Metabolism > Biosynthesis of other secondary metabolites

Monobactams are beta-lactam antibiotics containing a monocyclic beta-lactam nucleus, which is structurally different from penicillin and cephalosporin core structures with another fused ring. This diagram shows biosynthesis of nocardicin A, a naturally occurring monobactam, via the pentapeptide formed by condensation of L-4-hydroxyphenylglycine (L-pHPG), L-arginine and L-serine. Other naturally occurring monobactams are also shown but the biosynthetic pathway is not yet fully characterized. Sulfazecin and other 3-aminomonobactamic acid derivatives are derived from serine or threonine, and tabtoxinine-beta-lactam is a phytotoxin. Aztreonam, a synthetic monobactam originally isolated as SQ 26,180 from Chromobacterium violaceum, is the first clinically used monobactam.
